Sulfur metabolism in Helicobacter pylori HP250ASi
Subsystem of AGORA2 Helicobacter pylori HP250ASi, a genome-scale metabolic model of Helicobacter pylori HP250ASi, version 2.01. It holds 4 reactions and 5 genes.
Reactions are grouped by the subsystem they have in other AGORA2 strains.

1. thiol-containing-reductant:hydroperoxide oxidoreductase (H2O2OR)
   2 Aryl thiol + Hydroperoxide ⇌ Water + alcohol + Oxidized thiol-containing reductant (R-S-S-R)  (cytoplasm)
   Genes: WP_000412964.1

2. 2-mercaptoethanesulfonate,acetoacetate:NADP+ oxidoreductase (MESAAOR)
   Acetoacetate + Coenzyme M + Nicotinamide adenine dinucleotide phosphate ⇌ Carbon dioxide + Nicotinamide adenine dinucleotide phosphate - reduced + 2-(2-Oxopropylthio)ethanesulfonate  (cytoplasm)
   Genes: WP_000564403.1

3. Thioredoxin reductase (EC 1.8.1.9) (TRDRr)
   proton + Nicotinamide adenine dinucleotide phosphate - reduced + Oxidized thioredoxin ⇌ Nicotinamide adenine dinucleotide phosphate + Reduced thioredoxin  (cytoplasm)
   Genes: HMPREF1441_RS06240

4. Thiosulfate thiol sulfurtransferase (TSULST)
   2 Reduced glutathione + thiosulfate(2-) ⇌ Oxidized glutathione + Hydrogen sulfide + Sulfite  (cytoplasm)
   Genes: HMPREF1441_RS01965 or HMPREF1441_RS05400